dTDP-L-rhamnose biosynthesis in an organism or community that the file does not name
Subsystem of output_orthofinder_from_HS (PaulineGHG/aucomana), a genome-scale metabolic model of an organism or community that the file does not name. It holds 3 reactions and 3 genes.

- dTDP-β-L-rhamnose + NADP+ ⇌ dTDP-4-dehydro-β-L-rhamnose + NADPH + H+ in the cytosol. mannitol-1-phosphate 5-dehydrogenase, encoded by c4417.
- dTTP + H+ + α-D-glucopyranose 1-phosphate → dTDP-α-D-glucose + diphosphate in the cytosol. glucose-1-phosphate thymidylyltransferase, encoded by (c4709) or (c4709).
- dTDP-α-D-glucose → H2O + dTDP-4-dehydro-6-deoxy-α-D-glucopyranose in the cytosol. dTDP-glucose 4,6-dehydratase, encoded by c4708.